B_fragilis_NCTC9343 (cumbof/muODE): L-methionine degradation II
Organism: an organism or community that the file does not name
5 reactions and 6 genes.

- H2O + L-Methionine -> NH3 + MTTL + 2-Oxobutyrate in the cytosol. L-methionine methanethiol-lyase (deaminating;2-oxobutanoate-forming) (EC 4.4.1.11), encoded by NC_003228_3_1265 or NC_003228_3_3286 or NC_003228_3_869. KEGG R00654; MetaNetX MNXR101474.
- H2O + Selenomethionine <-> NH3 + 2-Oxobutyrate + Methaneselenol in the cytosol. Selenomethionine methanethiol-lyase (deaminating) (EC 4.4.1.1, 4.4.1.28), encoded by NC_003228_3_1265 or NC_003228_3_2040 or NC_003228_3_3286 or NC_003228_3_3500 or NC_003228_3_868. KEGG R04770; MetaNetX MNXR109104.
- L-Methionine <-> MTTL + 2-Aminobut-2-enoate in the cytosol. L-methionine methanethiol-lyase (EC 4.4.1.11), encoded by NC_003228_3_1265 or NC_003228_3_3286 or NC_003228_3_869. KEGG R08635; MetaNetX MNXR112155.
- H2O + 2-Aminobut-2-enoate -> NH3 + 2-Oxobutyrate in the cytosol. 2-Aminobut-2-enoate aminohydrolase (spontaneous) (EC 4.4.1.1, 4.4.1.28), encoded by NC_003228_3_1265 or NC_003228_3_2040 or NC_003228_3_3286 or NC_003228_3_3500 or NC_003228_3_868. KEGG R08637; MetaNetX MNXR112157.
- H2O + 2-iminiopropanoate -> Pyruvate + NH3 in the cytosol. 2-iminopropanoate deaminase (EC 3.5.99.10), no gene assigned.